One subsystem of AGORA2 Escherichia coli 99 0670, a genome-scale metabolic model of Escherichia coli 99 0670, version 2.01: 13 reactions and 13 genes.

- N6-(1,2-Dicarboxyethyl)-AMP <=> AMP + Fumarate in the cytosol. adenylsuccinate lyase (EC 4.3.2.2), encoded by (WP_000423729.1 or BC77_RS15535) or (WP_000423729.1 or BC77_RS15535).
- (S)-2-[5-Amino-1-(5-phospho-D-ribosyl)imidazole-4-carboxamido]succinate <=> 5-Amino-1-(5-Phospho-D-ribosyl)imidazole-4-carboxamide + Fumarate in the cytosol. adenylosuccinate lyase (EC 4.3.2.2), encoded by (BC77_RS15535 or WP_000423729.1) or (WP_000423729.1 or BC77_RS15535).
- 10-Formyltetrahydrofolate + 5-Amino-1-(5-Phospho-D-ribosyl)imidazole-4-carboxamide <=> 5-Formamido-1-(5-phospho-D-ribosyl)imidazole-4-carboxamide + 5,6,7,8-Tetrahydrofolate in the cytosol. Phosphoribosylaminoimidazolecarboxamide Formyltransferase (EC 2.1.2.3), encoded by 1005423.3.4969_12.peg.
- Water + IMP <=> 5-Formamido-1-(5-phospho-D-ribosyl)imidazole-4-carboxamide in the cytosol. IMP Cyclohydrolase (EC 2.1.2.3, 3.5.4.10), encoded by 1005423.3.4969_12.peg.
- L-glutamine + Water + 5-Phospho-alpha-D-ribose 1-diphosphate => L-glutamate + Diphosphate + 5-Phospho-beta-D-ribosylamine in the cytosol. Glutamine Phosphoribosyldiphosphate Amidotransferase (EC 2.4.2.14), encoded by 1005423.3.3220.peg.
- ATP + Glycine + 5-Phospho-beta-D-ribosylamine => ADP + N1-(5-Phospho-D-ribosyl)glycinamide + proton + hydrogenphosphate in the cytosol. phosphoribosylglycinamide synthetase (EC 6.3.4.13), encoded by 1005423.3.4968.peg.
- 10-Formyltetrahydrofolate + N1-(5-Phospho-D-ribosyl)glycinamide => N2-Formyl-N1-(5-phospho-D-ribosyl)glycinamide + proton + 5,6,7,8-Tetrahydrofolate in the cytosol. phosphoribosylglycinamide formyltransferase, irreversible (EC 2.1.2.2), encoded by 1005423.3.3455_3.peg.
- ATP + N2-Formyl-N1-(5-phospho-D-ribosyl)glycinamide + L-glutamine + Water => ADP + 2-(Formamido)-N1-(5-phospho-D-ribosyl)acetamidine + L-glutamate + proton + hydrogenphosphate in the cytosol. Phosphoribosylformylglycinamidine Synthase (EC 6.3.5.3), encoded by 1005423.3.3523_5_6.peg or 1005423.3.3523_5_6.peg.
- ATP + 2-(Formamido)-N1-(5-phospho-D-ribosyl)acetamidine => ADP + 5-amino-1-(5-phospho-D-ribosyl)imidazole + 2 proton + hydrogenphosphate in the cytosol. phosphoribosylaminoimidazole synthase (EC 6.3.3.1), encoded by 1005423.3.3454_8.peg.
- 5-amino-1-(5-phospho-D-ribosyl)imidazole + ATP + Bicarbonate => 5-amino-1-(5-phospho-D-ribosyl)imidazole-4-carboxylate + ADP + proton + hydrogenphosphate in the cytosol. Phosphoribosylaminoimidazole carboxylase (EC 4.1.1.21), encoded by 1005423.3.866_15.peg.
- 5-amino-1-(5-phospho-D-ribosyl)imidazole-4-carboxylate + L-aspartate + ATP => (S)-2-[5-Amino-1-(5-phospho-D-ribosyl)imidazole-4-carboxamido]succinate + ADP + proton + hydrogenphosphate in the cytosol. phosphoribosylaminoimidazolesuccinocarboxamide synthase (EC 6.3.2.6), encoded by 1005423.3.3430_10.peg.
- ATP + Formate + N1-(5-Phospho-D-ribosyl)glycinamide => ADP + N2-Formyl-N1-(5-phospho-D-ribosyl)glycinamide + proton + hydrogenphosphate in the cytosol. GAR transformylase-T (EC 2.1.2.-), encoded by BC77_RS11905 or WP_000173471.1.
- ATP + Inosine => ADP + proton + IMP in the cytosol. Insosine Kinase (EC 2.7.1.73), encoded by BC77_RS20155.

Genes: WP_000423729.1, BC77_RS15535, 1005423.3.4969_12.peg, 1005423.3.866_15.peg, 1005423.3.3455_3.peg, BC77_RS11905, WP_000173471.1, 1005423.3.3220.peg, BC77_RS20155, 1005423.3.4968.peg, 1005423.3.3454_8.peg, 1005423.3.3430_10.peg, 1005423.3.3523_5_6.peg

Subsystem: Purine synthesis